One subsystem of 936153.3 (emmamglass/PATHGENN), a genome-scale metabolic model of Enterococcus faecalis 62: 32 reactions and 62 genes.
The model file names no subsystems; reactions are grouped by the subsystem or pathway that their identifiers have in BiGG, VMH, KEGG or MetaCyc, so a group may be only a fragment of its pathway.
Gene identifiers with a prefix, such as ptx:ABW99_20025, appear to be sequence matches in KEGG and can belong to other species.

1. ATP:alpha-D-glucose 6-phosphotransferase, EC 2.7.1.1, 2.7.1.2
   ATP + ALPHA-D-GLUCOSE <-> 6-O-phosphonato-alpha-D-glucopyranose + ADP + H+  (cytosol)
   Genes: ptx:ABW99_20025 or myl:C3E77_01360 or pts:CUJ90_03820 or bub:BW23_781 or rdp:RD2015_3675 or efl:EF62_2940 or masw:AM586_23275 or tsh:Tsac_1630 or ljo:LJ_0195 or aon:DEH84_11885 or rgu:A4W93_04245

2. Protein-N(pai)-phosphohistidine:sugar N(pai)-phosphotransferase, EC 2.7.1.69
   Protein N-pros-phosphohistidine + ALPHA-D-GLUCOSE <-> Protein histidine + 6-O-phosphonato-alpha-D-glucopyranose  (cytosol)
   Genes: efl:EF62_0909 or efl:EF62_0417 or efl:EF62_2657 or efl:EF62_0908

3. Protein-N(pai)-phosphohistidine:sugar N(pai)-phosphotransferase, EC 2.7.1.69
   Salicin + Protein N-pros-phosphohistidine <-> Salicin-6P + Protein histidine  (cytosol)
   Genes: efl:EF62_0909 or efl:EF62_2657

4. Salicin 6-phosphate glucohydrolase, EC 3.2.1.86
   Salicin-6P + H2O <-> Saligenin + beta-D-Glucose 6-phosphate  (cytosol)
   Genes: efa:EF0291 or efl:EF62_0660 or efl:EF62_0661 or efa:EF1411 or efl:EF62_1453 or efl:EF62_2764 or acit:HPK19_13555 or efl:EF62_1687 or efl:EF62_1982

5. Glucokinase, EC 2.7.1.1, 2.7.1.2
   beta-D-Glucose + ATP <-> ADP + H+ + beta-D-Glucose 6-phosphate  (cytosol)
   Genes: ptx:ABW99_20025 or myl:C3E77_01360 or pts:CUJ90_03820 or bub:BW23_781 or rdp:RD2015_3675 or efl:EF62_2940 or masw:AM586_23275 or tsh:Tsac_1630 or ljo:LJ_0195 or aon:DEH84_11885 or rgu:A4W93_04245

6. Arbutin 6-phosphate glucohydrolase, EC 3.2.1.86
   Arbutin-6P + H2O <-> Quinol + beta-D-Glucose 6-phosphate  (cytosol)
   Genes: efa:EF0291 or efl:EF62_0660 or efl:EF62_0661 or efa:EF1411 or efl:EF62_1453 or efl:EF62_2764 or acit:HPK19_13555 or efl:EF62_1687 or efl:EF62_1982

7. Glucose-6-Phosphate Isomerase, EC 5.1.3.15, 5.3.1.9
   D-glucose-6-phosphate <-> beta-D-Glucose 6-phosphate  (cytosol)
   Genes: eri:EEI45_01100 or efl:EF62_1867

8. Glucose-6-Phosphate Isomerase, EC 5.3.1.9
   beta-D-Glucose 6-phosphate <-> D-fructose-6-phosphate  (cytosol)
   Genes: eri:EEI45_01100 or efl:EF62_1867

9. Protein-N(pai)-phosphohistidine:sugar N(pai)-phosphotransferase, EC 2.7.1.69
   Ursin + Protein N-pros-phosphohistidine <-> Arbutin-6P + Protein histidine  (cytosol)
   Genes: efl:EF62_0909 or efl:EF62_2657

10. RXN-6182, EC 5.3.1.9
   6-O-phosphonato-alpha-D-glucopyranose <-> 6-O-phosphonato-beta-D-fructofuranose  (cytosol)
   Genes: eri:EEI45_01100 or efl:EF62_1867

11. D-fructose 1,6-diphosphatase, EC 3.1.3.11
   1,6-di-O-phosphonato-beta-D-fructofuranose + H2O <-> Phosphate + 6-O-phosphonato-beta-D-fructofuranose  (cytosol)
   Genes: efl:EF62_1883

12. 6-phosphofructokinase, EC 2.7.1.11
   ATP + 6-O-phosphonato-beta-D-fructofuranose <-> ADP + H+ + 1,6-di-O-phosphonato-beta-D-fructofuranose  (cytosol)
   Genes: efa:EF1045

13. 1,6-Diphosphofructose aldolase, EC 4.1.2.13
   1,6-di-O-phosphonato-beta-D-fructofuranose <-> Glycerone-phosphate + Glyceraldehyde3-phosphate  (cytosol)
   Genes: efa:EF1167

14. Triosephosphate Isomerase, EC 5.3.1.1
   Glyceraldehyde3-phosphate <-> Glycerone-phosphate  (cytosol)
   Genes: efl:EF62_2582 or efl:EF62_2324

15. 3-phosphoglyceraldehyde dehydrogenase, EC 1.2.1.12, 1.2.1.59
   NAD + Phosphate + Glyceraldehyde3-phosphate <-> 1,3-Bisphospho-D-glycerate + NADH + H+  (cytosol)
   Genes: efa:EF1964 or efl:EF62_1908

16. 3-PGK, EC 2.7.2.3
   ATP + 3-Phosphoglycerate <-> ADP + 1,3-Bisphospho-D-glycerate  (cytosol)
   Genes: dsd:GD606_04755 or efa:EF1963

17. ALCOHOL-DEHYDROG-RXN, EC 1.1.1.1, 1.1.1.71
   Ethanol + NAD <-> NADH + H+ + Acetaldehyde  (cytosol)
   Genes: efl:EF62_1273 or btw:BF38_4662 or efn:DENG_00115

18. Aldehyde Dehydrogenase, Putative (Aldh), EC 1.2.1.3, 1.2.1.5
   H2O + NAD + Acetaldehyde <-> NADH + Acetate + 2 H+  (cytosol)
   Genes: efl:EF62_0622

19. Acetyl-Coa Synthetase, EC 6.2.1.1
   ATP + CoA + Acetate -> PPi + AMP + Acetyl-CoA + H+  (cytosol)
   Genes: llm:llmg_0627 or msv:Mesil_1587

20. pyruvate synthase, EC 1.2.7.-, 1.2.7.1
   CoA + Pyruvate + 2 Oxidizedferredoxin <-> CO2 + Acetyl-CoA + H+ + 2 Reducedferredoxin  (cytosol)
   Genes: efl:EF62_2458 or efl:EF62_2730

21. DIHYDLIPACETRANS-RXN, EC 2.3.1.12
   Acetyl-CoA + Dihydrolipoamide <-> CoA + S-Acetyldihydrolipoamide  (cytosol)
   Genes: efl:EF62_1806

22. 2-(alpha-Hydroxyethyl)thiamine diphosphate:lipoamide, EC 1.2.4.1
   Lipoamide + 2-Hydroxyethyl-ThPP <-> TPP + S-Acetyldihydrolipoamide  (cytosol)
   Genes: efa:EF1354 or efa:EF1353

23. pyruvate dehydrogenase E1 component alpha subunit, EC 1.2.4.1, 2.2.1.6, 4.1.1.1
   Pyruvate + TPP + H+ -> CO2 + 2-Hydroxyethyl-ThPP  (cytosol)
   Genes: efl:EF62_1657 or efa:EF1354 or efa:EF1353

24. Aldose 1-epimerase, EC 5.1.3.3
   D-Glucose <-> beta-D-Glucose  (cytosol)
   Genes: synp:Syn7502_02178 or efl:EF62_1328 or efl:EF62_1521

25. Enzyme N6-(Dihydrolipoyl)Lysine:Nad+ Oxidoreductase; Dihydrolipoyl Dehydrogenase, EC 1.8.1.4
   Dihydrolipoamide-E + NAD <-> Enzyme N6-(lipoyl)lysine + NADH + H+  (cytosol)
   Genes: efl:EF62_1807 or efl:EF62_2039

26. 2-Phospho-D-glycerate 2,3-phosphomutase, EC 5.4.2.1, 5.4.2.11, 5.4.2.12
   3-Phosphoglycerate <-> 2-Phospho-D-glycerate  (cytosol)
   Genes: efa:EF0195 or ans:ArsFIN_35550 or efl:EF62_0956

27. 14-3-2-protein, EC 4.2.1.11
   2-Phospho-D-glycerate <-> H2O + Phosphoenolpyruvate  (cytosol)
   Genes: efa:EF1961

28. ATP:pyruvate 2-O-phosphotransferase, EC 2.7.1.40
   ADP + Phosphoenolpyruvate + H+ <-> ATP + Pyruvate  (cytosol)
   Genes: efl:EF62_1484

29. (S)-Lactate:NAD+ oxidoreductase, EC 1.1.1.27
   L-Lactate + NAD <-> NADH + Pyruvate + H+  (cytosol)
   Genes: efa:EF0255 or efa:EF0641

30. Gtp:Oxaloacetate Carboxy-Lyase (Adding Gtp;Phosphoenolpyruvate-Forming), EC 4.1.1.32
   Oxaloacetate + GTP <-> CO2 + GDP + Phosphoenolpyruvate  (cytosol)
   Genes: tbz:BK011_03200

31. Phosphoglucomutase, EC 5.4.2.2, 5.4.2.5
   Glucose-1-phosphate <-> D-glucose-6-phosphate  (cytosol)
   Genes: efl:EF62_2643 or salx:SALLE_v1c03860

32. Itp:Oxaloacetate Carboxy-Lyase (Adding Itp; Phosphoenolpyruvate-Forming), EC 4.1.1.32
   Oxaloacetate + ITP -> CO2 + Phosphoenolpyruvate + IDP  (cytosol)
   Genes: tbz:BK011_03200

Genes: ptx:ABW99_20025, myl:C3E77_01360, pts:CUJ90_03820, bub:BW23_781, rdp:RD2015_3675, efl:EF62_2940, masw:AM586_23275, tsh:Tsac_1630, ljo:LJ_0195, aon:DEH84_11885, rgu:A4W93_04245, efa:EF0291, efl:EF62_0660, efl:EF62_0661, efa:EF1411, efl:EF62_1453, efl:EF62_2764, acit:HPK19_13555, efl:EF62_1687, efl:EF62_1982, efl:EF62_0909, efl:EF62_0417, efl:EF62_2657, efl:EF62_0908, efl:EF62_1273, btw:BF38_4662, efn:DENG_00115, efa:EF1964, efl:EF62_1908, eri:EEI45_01100, efl:EF62_1867, efl:EF62_2458, efl:EF62_2730, synp:Syn7502_02178, efl:EF62_1328, efl:EF62_1521, efl:EF62_1807, efl:EF62_2039, efl:EF62_1484, efa:EF0195, ans:ArsFIN_35550, efl:EF62_0956, efl:EF62_1883, dsd:GD606_04755, efa:EF1963, efl:EF62_1657, efa:EF1354, efa:EF1353, efl:EF62_2643, salx:SALLE_v1c03860, efa:EF1045, llm:llmg_0627, msv:Mesil_1587, efl:EF62_0622, efl:EF62_2582, efl:EF62_2324, efa:EF0255, efa:EF0641, efa:EF1961, efl:EF62_1806, tbz:BK011_03200, efa:EF1167

Subsystem: Glycolysis / Gluconeogenesis